AGORA2 Clostridioides difficile ATCC 43255: Benzoate degradation
Organism: Clostridioides difficile ATCC 43255
5 reactions and 4 genes.

- 4-Carboxy-2-hydroxymuconate semialdehyde + H2O ⇌ 4-Carboxy-2-oxo-4-pentenoate + Formate + H+ in the cytosol. 4-Carboxy-2-hydroxymuconate semialdehyde Hydrolase, encoded by UAB_RS0218420.
- 2-Polyprenylphenol + CO2 ⇌ 4-Hydroxy-3-polyprenylbenzoate + H+ in the cytosol. 4-hydroxy-3-polyprenylbenzoate carboxy-lyase, encoded by WP_009897704.1.
- cis,cis-Muconate + H+ ⇌ mucolactone in the cytosol. muconate cycloisomerase (EC 5.5.1.1), encoded by UAB_RS0207860.
- H2O + H+ + 4-Oxalocrotonate ⇌ 4-Hydroxy-2-oxopentanoate + CO2 in the cytosol. 4-Oxalocrotonate decarboxylase, encoded by WP_009897704.1.
- 5-Oxo-4,5-dihydrofuran-2-acetate + H2O → 3-Oxoadipate + H+ in the cytosol. 3-oxoadipate enol-lactone hydrolase (EC 3.1.1.24), encoded by UAB_RS0204255.

Genes: UAB_RS0218420, WP_009897704.1, UAB_RS0207860, UAB_RS0204255